One subsystem of Path2Models BMID000000141473, a genome-scale metabolic model of Shigella dysenteriae serotype 1 (strain Sd197): 33 reactions and 36 genes.
The model assigns no subsystems; reactions are grouped by the KEGG pathway of their KEGG reaction, so a group may be only a fragment of its pathway. Arrows are two-way because the pipeline did not curate directions.

reaction | equation | compartment | EC | gene rule | PMID
protoheme ferro-lyase (protoporphyrin-forming) | 2 H(+) + heme b <-> Fe(2+) + Protoporphyrin | intracellular | 4.99.1.1 | SDY_0444 or MetaCyc_GJEW_443_MONOMER | -
Fe(II):oxygen oxidoreductase | 4 H(+) + 4 Fe(2+) + dioxygen <-> 4 Fe(3+) + 2 H2O | intracellular | 1.16.3.1 | SDY_1113 | -
S-Adenosyl-L-methionine:uroporphyrin-III C-methyltransferase | H(+) + 2 H(+) + siroheme <-> Fe(2+) + sirohydrochlorin | intracellular | 4.99.1.4 | SDY_3530 or MetaCyc_GJEW_3526_MONOMER | -
S-Adenosyl-L-methionine:uroporphyrin-III C-methyltransferase | H(+) + NADH(2-) + sirohydrochlorin <-> NAD(+) + dihydrosirohydrochlorin | intracellular | 1.3.1.76, 2.1.1.107 | SDY_3530 | -
S-adenosyl-L-methionine:uroporphyrin-III C-methyltransferase | H(+) + 2 S-adenosyl-L-homocysteine + dihydrosirohydrochlorin <-> 2 S-adenosyl-L-methionine + uroporphyrinogen III(8-) | intracellular | 2.1.1.107 | SDY_3530 or SDY_3943 | -
coproporphyrinogen-III:S-adenosyl-L-methionine oxidoreductase(decarboxylating) | 2 CO(2) + 2 5'-deoxyadenosine + protoporphyrinogen(2-) + 2 L-methionine zwitterion <-> 2 S-adenosyl-L-methionine + coproporphyrinogen III(4-) | intracellular | 1.3.99.22 | SDY_3117 or SDY_3876 or SDY_2634 or MetaCyc_GJEW_3113_MONOMER or MetaCyc_GJEW_3872_MONOMER | -
S-adenosyl-L-methionine:precorrin-4 C11 methyltransferase | H(+) + precorrin-5(8-) + S-adenosyl-L-homocysteine <-> precorrin-4(8-) + S-adenosyl-L-methionine | intracellular | 2.1.1.133 | - | -
Coproporphyrinogen:oxygen oxidoreductase(decarboxylating) | 2 H(+) + dioxygen + coproporphyrinogen III(4-) <-> 2 CO(2) + 2 H2O + protoporphyrinogen(2-) | intracellular | 1.3.3.3 | SDY_2634 or SDY_3117 or SDY_3876 or MetaCyc_GJEW_3113_MONOMER or MetaCyc_GJEW_3872_MONOMER or MetaCyc_GJEW_2630_MONOMER | -
Uroporphyrinogen-III carboxy-lyase | 4 H(+) + uroporphyrinogen III(8-) <-> 4 CO(2) + coproporphyrinogen III(4-) | intracellular | 4.1.1.37 | SDY_3729 or MetaCyc_GJEW_3725_MONOMER | -
Uroporphyrinogen I carboxy-lyase | 4 H(+) + uroporphyrinogen I <-> 4 CO(2) + coproporphyrinogen I | intracellular | 4.1.1.37 | SDY_3729 or MetaCyc_GJEW_3725_MONOMER | -
protoporphyrinogen IX:menaquinone oxidoreductase | Protoporphyrin + 3 Menaquinol <-> protoporphyrinogen(2-) + 3 Menaquinone | intracellular | 1.3.5.3 | SDY_3895 | -
protoporphyrinogen-IX:oxygen oxidoreductase | 3 hydrogen peroxide + Protoporphyrin <-> protoporphyrinogen(2-) + 3 dioxygen | intracellular | 1.3.3.4 | SDY_3895 or MetaCyc_GJEW_3891_MONOMER or MetaCyc_GJEW_3940_MONOMER | -
Hydroxymethylbilane hydro-lyase(cyclizing) | H2O + uroporphyrinogen III(8-) <-> preuroporphyrinogen(8-) | intracellular | 4.2.1.75 | SDY_3942 | -
porphobilinogen:(4-[2-carboxyethyl]-3-[carboxymethyl]pyrrol-2-yl)methyltransferase (hydrolysing) | H2O + 4 porphobilinogen(1-) <-> 4 NH4(+) + preuroporphyrinogen(8-) | intracellular | 2.5.1.61, 4.2.1.24, 4.3.1.8 | SDY_3941 | -
NADH:cob(III)alamine oxidoreductase | H(+) + 2 H2O + NAD(+) + 2 cob(II)alamin <-> 2 H(+) + NADH(2-) + 2 hydroxocobalamin | intracellular | 1.16.1.3 | SDY_3901 | -
5-aminolevulinate hydro-lyase (adding 5-aminolevulinate and cyclizing; porphobilinogen-forming) | H(+) + 2 H2O + porphobilinogen(1-) <-> 2 5-aminolevulinate | intracellular | 4.2.1.24 | SDY_0501 or MetaCyc_GJEW_500_MONOMER | -
(S)-4-Amino-5-oxopentanoate 4,5-aminomutase | 5-aminolevulinate <-> (S)-4-amino-5-oxopentanoic acid zwitterion | intracellular | 5.4.3.8 | SDY_0170 or MetaCyc_GJEW_169_MONOMER | -
L-glutamate-semialdehyde: NADP+ oxidoreductase(L-glutamyl-tRNA(Glu)-forming) | H(+) + NADPH + L-glutamyl-tRNA(Glu) <-> (S)-4-amino-5-oxopentanoic acid zwitterion + NADP(+) + tRNA(Glu) | intracellular | 1.2.1.70 | SDY_1259 or MetaCyc_GJEW_1255_MONOMER | -
L-glutamate:tRNA(Glu) ligase (AMP-forming) | ATP + L-glutamate + tRNA(Glu) <-> diphosphate(3-) + AMP + L-glutamyl-tRNA(Glu) | intracellular | 6.1.1.17, 6.1.1.24 | SDY_2600 or MetaCyc_GJEW_2596_MONOMER | -
R05222 | H(+) + GTP + adenosylcobinamide phosphate(1-) <-> diphosphate(3-) + adenosylcobinamide-GDP | intracellular | 2.7.7.62 | SDY_2240 or MetaCyc_GJEW_2236_MONOMER | -
R05223 | H(+) + GMP(3-) + adenosylcobalamin <-> adenosylcobinamide-GDP + alpha-ribazole | intracellular | 2.7.8.26 | SDY_2241 or MetaCyc_GJEW_2237_MONOMER | -
R04594 | alpha-ribazole + phosphate <-> alpha-ribazole 5'-phosphate(2-) + H2O | intracellular | 3.1.3.73 | - | -
Nicotinate-nucleotide:dimethylbenzimidazole phospho-D-ribosyltransferase | H(+) + alpha-ribazole 5'-phosphate(2-) + nicotinate <-> 5,6-dimethylbenzimidazole + nicotinate beta-D-ribonucleotide | intracellular | 2.4.2.21 | SDY_2242 or MetaCyc_GJEW_2238_MONOMER | -
ATP:cob(I)yrinic acid-a,c-diamide Cobeta-adenosyltransferase | H(+) + ATP + Cob(I)yrinate a,c diamide <-> adenosylcob(III)yrinate a,c-diamide + triphosphate(4-) | intracellular | 2.5.1.17 | SDY_1340 | -
R05225 | 4 H(+) + 4 ADP + adenosylcobyrate + 4 L-glutamate + 4 phosphate <-> adenosylcob(III)yrinate a,c-diamide + 4 H2O + 4 ATP + 4 L-glutamine zwitterion | intracellular | 6.3.5.10 | - | -
R05224 | 2 H2O + 2 ATP + 2 L-glutamine zwitterion + hydrogenobyrinate <-> 2 H(+) + 2 ADP + 2 L-glutamate + 2 phosphate + hydrogenobyrinate a,c-diamide | intracellular | 6.3.5.9 | - | -
hydrogenobyrinic-acid-a,c-diamide:cobalt cobalt-ligase (ADP-forming) | H2O + ATP + Co(2+) + hydrogenobyrinate a,c-diamide <-> 3 H(+) + ADP + phosphate + cob(II)yrinic acid a,c diamide(4-) | intracellular | 6.6.1.2 | - | -
ATP:cobinamide Cobeta-adenosyltransferase | H(+) + cob(I)inamide + ATP <-> triphosphate(4-) + adenosylcobinamide | intracellular | 2.5.1.17 | SDY_1340 or MetaCyc_GJEW_1336_MONOMER | -
R05221 | H(+) + ADP + adenosylcobinamide phosphate(1-) <-> ATP + adenosylcobinamide | intracellular | 2.7.1.156 | SDY_2240 or MetaCyc_GJEW_2236_MONOMER | -
R06558 | H(+) + GTP + adenosylcobinamide <-> H(+) + GDP(2-) + adenosylcobinamide phosphate(1-) | intracellular | 2.7.1.156 | SDY_2240 | -
adenosylcobyric acid:(R)-1-aminopropan-2-yl phosphate ligase | H(+) + ADP + adenosylcobinamide phosphate(1-) + phosphate <-> (R)-1-ammoniopropan-2-yl phosphate(1-) + ATP + adenosylcobyrate | intracellular | 6.3.1.10 | - | -
ATP:cob(I)alamin Co-beta-adenosyltransferase | H(+) + ATP + cob(I)alamin <-> triphosphate(4-) + adenosylcobalamin | intracellular | 2.5.1.17 | MetaCyc_GJEW_1336_MONOMER | -
Precorrin 8X 11,12-methylmutase | H(+) + precorrin-8X(7-) <-> hydrogenobyrinate | intracellular | 5.4.1.2 | - | -

Subsystem: Porphyrin and chlorophyll metabolism